# Metabolic pathways - Erythrobacter aureus (part 4 of 7)
KEGG pathway err01100
Organism: Erythrobacter aureus (Prokaryotes > Bacteria > Alphaproteobacteria > Erythrobacter)
The steps and any description are KEGG's general ones. This genome's genes are matched to them by orthology.
Only part of this genome's gene assignments is listed here.

Leucine degradation, leucine => acetoacetate + acetyl-CoA (module M00036, partly present)
3. [Dihydrolipoyllysine-residue (2-methylpropanoyl)transferase] S-(3-methylbutanoyl)dihydrolipoyllysine <=> 3-Methylbutanoyl-CoA + Enzyme N6-(dihydrolipoyl)lysine. 3-Methylbutanoyl-CoA + Enzyme N6-(dihydrolipoyl)lysine <=> CoA + [Dihydrolipoyllysine-residue (2-methylpropanoyl)transferase] S-(3-methylbutanoyl)dihydrolipoyllysine (R04097, EC 2.3.1.168). Catalysed by 2-oxoisovalerate dehydrogenase E2 component (dihydrolipoyl transacylase): DVR09_08870.
4. Enzyme N6-(dihydrolipoyl)lysine <=> Enzyme N6-(lipoyl)lysine. Reaction R07618 (lpdA), as in step 6 of module M00009.
5. From the product of step 3: 3-Methylbutanoyl-CoA <=> 3-Methylcrotonyl-CoA. 3-Methylbutanoyl-CoA + FAD <=> 3-Methylcrotonyl-CoA + FADH2 (R04095, EC 1.3.8.4, 1.3.8.7). Catalysed by acyl-CoA dehydrogenase: DVR09_00235, DVR09_00915, DVR09_04350, DVR09_05450, DVR09_08075, DVR09_14010; isovaleryl-CoA dehydrogenase: DVR09_01420.
6. 3-Methylcrotonyl-CoA <=> 3-Methylglutaconyl-CoA. ATP + 3-Methylcrotonyl-CoA + HCO3- <=> ADP + Orthophosphate + 3-Methylglutaconyl-CoA (R04138, EC 6.4.1.4). Catalysed by 3-methylcrotonyl-CoA carboxylase alpha subunit: DVR09_04925; 3-methylcrotonyl-CoA carboxylase beta subunit: DVR09_01410.
7. 3-Methylglutaconyl-CoA <=> (S)-3-Hydroxy-3-methylglutaryl-CoA. Reaction R02085.
8. (S)-3-Hydroxy-3-methylglutaryl-CoA <=> Acetoacetate. Reaction R01360.

Heme biosynthesis, plants and bacteria, glutamate => heme (module M00121, partly present)
1. L-Glutamate <=> L-Glutamyl-tRNA(Glu). tRNA(Glu) + L-Glutamate + ATP <=> L-Glutamyl-tRNA(Glu) + Diphosphate + AMP (R05578, EC 6.1.1.17). Catalysed by glutamyl-tRNA synthetase: DVR09_00830, DVR09_10170.
2. L-Glutamyl-tRNA(Glu) <=> (S)-4-Amino-5-oxopentanoate. Reaction R04109.
3. (S)-4-Amino-5-oxopentanoate <=> 5-Aminolevulinate. Reaction R02272.
4. 5-Aminolevulinate <=> Porphobilinogen. 2 5-Aminolevulinate <=> Porphobilinogen + 2 H2O (R00036, EC 4.2.1.24). Catalysed by porphobilinogen synthase: DVR09_02825.
5. Porphobilinogen <=> Hydroxymethylbilane. 4 Porphobilinogen + H2O <=> Hydroxymethylbilane + 4 Ammonia (R00084, EC 2.5.1.61). Catalysed by hydroxymethylbilane synthase: DVR09_12950.
6. Hydroxymethylbilane <=> Uroporphyrinogen III. Hydroxymethylbilane <=> Uroporphyrinogen III + H2O (R03165, EC 4.2.1.75). Catalysed by uroporphyrinogen-III synthase: DVR09_12945.
7. Uroporphyrinogen III <=> Coproporphyrinogen III. Uroporphyrinogen III <=> Coproporphyrinogen III + 4 CO2 (R03197, EC 4.1.1.37). Catalysed by uroporphyrinogen decarboxylase: DVR09_02695.
8. Coproporphyrinogen III <=> Protoporphyrinogen IX. Coproporphyrinogen III + 2 S-Adenosyl-L-methionine <=> Protoporphyrinogen IX + 2 CO2 + 2 L-Methionine + 2 5'-Deoxyadenosine (R06895, EC 1.3.98.3). Catalysed by oxygen-independent coproporphyrinogen III oxidase: hemN (DVR09_04810).
9. Protoporphyrinogen IX <=> Protoporphyrin. Reaction R03222 or R09489 or R12605.
10. Protoporphyrin <=> Heme. Protoporphyrin + Fe2+ <=> Heme + 2 H+ (R00310, EC 4.98.1.1). Catalysed by protoporphyrin/coproporphyrin ferrochelatase: DVR09_14545.

PreQ1 biosynthesis, GTP => 7-Aminomethyl-7-deazaguanine (module M00988, partly present)
1. GTP <=> Formamidopyrimidine nucleoside triphosphate. Reaction R00428 (folE), as in step 1 of module M00126.
2. Formamidopyrimidine nucleoside triphosphate <=> 2,5-Diaminopyrimidine nucleoside triphosphate. Reaction R05046 (folE), as in step 2 of module M00126.
3. 2,5-Diaminopyrimidine nucleoside triphosphate <=> 2,5-Diamino-6-(5'-triphosphoryl-3',4'-trihydroxy-2'-oxopentyl)-amino-4-oxopyrimidine. Reaction R05048 (folE), as in step 3 of module M00126.
4. 2,5-Diamino-6-(5'-triphosphoryl-3',4'-trihydroxy-2'-oxopentyl)-amino-4-oxopyrimidine <=> 7,8-Dihydroneopterin 3'-triphosphate. Reaction R04639 (folE), as in step 4 of module M00126.
5. 7,8-Dihydroneopterin 3'-triphosphate <=> 6-Carboxy-5,6,7,8-tetrahydropterin. Reaction R09959.
6. 6-Carboxy-5,6,7,8-tetrahydropterin <=> 7-Carboxy-7-carbaguanine. 6-Carboxy-5,6,7,8-tetrahydropterin <=> 7-Carboxy-7-carbaguanine + Ammonia (R10002, EC 4.3.99.3). Catalysed by 7-carboxy-7-deazaguanine synthase: DVR09_05850.
7. 7-Carboxy-7-carbaguanine <=> 7-Cyano-7-carbaguanine. 2 ATP + Ammonia + 7-Carboxy-7-carbaguanine <=> 2 AMP + 2 Diphosphate + 7-Cyano-7-carbaguanine (R09978, EC 6.3.4.20). Catalysed by 7-cyano-7-deazaguanine synthase: queC (DVR09_03430).
8. 7-Cyano-7-carbaguanine <=> 7-Aminomethyl-7-carbaguanine. 7-Aminomethyl-7-carbaguanine + 2 NADP+ <=> 7-Cyano-7-carbaguanine + 2 NADPH + 2 H+ (R07605, EC 1.7.1.13). Catalysed by 7-cyano-7-deazaguanine reductase: DVR09_13095.

Tryptophan biosynthesis, chorismate => tryptophan (module M00023, partly present)
1. Chorismate <=> Anthranilate. Chorismate + Ammonia <=> Anthranilate + Pyruvate + H2O (R00985, EC 4.1.3.27). Catalysed by anthranilate synthase component I: trpE (DVR09_10130); anthranilate synthase component II: DVR09_10145. Alternatively: Chorismate + L-Glutamine <=> Anthranilate + Pyruvate + L-Glutamate (R00986, EC 4.1.3.27). Catalysed by anthranilate synthase component I: trpE; anthranilate synthase component II: DVR09_10145.
2. Anthranilate <=> N-(5-Phospho-D-ribosyl)anthranilate. N-(5-Phospho-D-ribosyl)anthranilate + Diphosphate <=> Anthranilate + 5-Phospho-alpha-D-ribose 1-diphosphate (R01073, EC 2.4.2.18). Catalysed by anthranilate phosphoribosyltransferase: trpD (DVR09_10150).
3. N-(5-Phospho-D-ribosyl)anthranilate <=> 1-(2-Carboxyphenylamino)-1-deoxy-D-ribulose 5-phosphate (R03509, EC 5.3.1.24). Catalysed by phosphoribosylanthranilate isomerase: DVR09_11170.
4. 1-(2-Carboxyphenylamino)-1-deoxy-D-ribulose 5-phosphate <=> Indoleglycerol phosphate. 1-(2-Carboxyphenylamino)-1-deoxy-D-ribulose 5-phosphate <=> Indoleglycerol phosphate + CO2 + H2O (R03508, EC 4.1.1.48). Catalysed by indole-3-glycerol phosphate synthase: DVR09_10155.
5. Indoleglycerol phosphate <=> L-Tryptophan. L-Serine + Indoleglycerol phosphate <=> L-Tryptophan + D-Glyceraldehyde 3-phosphate + H2O (R02722, EC 4.2.1.20). Catalysed by tryptophan synthase alpha chain: DVR09_11180.

Formaldehyde assimilation, serine pathway (module M00346, partly present)
1. Glycine <=> L-Serine. 5,10-Methylenetetrahydrofolate + Glycine + H2O <=> Tetrahydrofolate + L-Serine (R00945, EC 2.1.2.1). Catalysed by glycine hydroxymethyltransferase: DVR09_09370.
2. L-Serine <=> Hydroxypyruvate. Reaction R00588.
3. Hydroxypyruvate <=> D-Glycerate. D-Glycerate + NAD+ <=> Hydroxypyruvate + NADH + H+ (R01388, EC 1.1.1.26). Catalysed by glyoxylate reductase: DVR09_10330.
4. D-Glycerate <=> 2-Phospho-D-glycerate. D-Glycerate + ATP <=> 2-Phospho-D-glycerate + ADP (R08572, EC 2.7.1.165). Catalysed by glycerate 2-kinase: DVR09_01085.
5. 2-Phospho-D-glycerate <=> Phosphoenolpyruvate. Reaction R00658 (DVR09_09465), as in step 9 of module M00001.
6. Phosphoenolpyruvate <=> Oxaloacetate. Reaction R00345 (DVR09_03885), as in step 3 of module M00173.
7. Oxaloacetate <=> (S)-Malate. Reaction R00342 (mdh), as in step 10 of module M00009.
8. (S)-Malate <=> L-Malyl-CoA. Reaction R01256.
9. L-Malyl-CoA <=> Glyoxylate. Reaction R00473.
10. Glyoxylate <=> Glycine. Reaction R00588.

De novo pyrimidine biosynthesis, glutamine (+ PRPP) => UMP (module M00051, partly present)
1. L-Glutamine <=> Carbamoyl phosphate. 2 ATP + L-Glutamine + HCO3- + H2O <=> 2 ADP + Orthophosphate + L-Glutamate + Carbamoyl phosphate (R00575, EC 6.3.5.5). Catalysed by carbamoyl-phosphate synthase large subunit: DVR09_09425; carbamoyl-phosphate synthase small subunit: DVR09_09410.
2. Carbamoyl phosphate <=> N-Carbamoyl-L-aspartate. Carbamoyl phosphate + L-Aspartate <=> Orthophosphate + N-Carbamoyl-L-aspartate (R01397, EC 2.1.3.2). Catalysed by aspartate carbamoyltransferase catalytic subunit: DVR09_05620.
3. N-Carbamoyl-L-aspartate <=> (S)-Dihydroorotate. (S)-Dihydroorotate + H2O <=> N-Carbamoyl-L-aspartate (R01993, EC 3.5.2.3). Catalysed by dihydroorotase: DVR09_05625, DVR09_07225.
4. (S)-Dihydroorotate <=> Orotate. (S)-Dihydroorotate + Quinone <=> Orotate + Hydroquinone (R01868, EC 1.3.5.2). Catalysed by dihydroorotate dehydrogenase: DVR09_02515.
5. Orotate + 5-Phospho-alpha-D-ribose 1-diphosphate <=> Orotidine 5'-phosphate. Orotidine 5'-phosphate + Diphosphate <=> Orotate + 5-Phospho-alpha-D-ribose 1-diphosphate (R01870, EC 2.4.2.10). Catalysed by orotate phosphoribosyltransferase: DVR09_07115.
6. Orotidine 5'-phosphate <=> UMP. Orotidine 5'-phosphate <=> UMP + CO2 (R00965, EC 4.1.1.23). Catalysed by orotidine-5'-phosphate decarboxylase: DVR09_11165.

Siroheme biosynthesis, glutamyl-tRNA => siroheme (module M00846, partly present)
1. L-Glutamyl-tRNA(Glu) <=> (S)-4-Amino-5-oxopentanoate. Reaction R04109.
2. (S)-4-Amino-5-oxopentanoate <=> 5-Aminolevulinate. Reaction R02272.
3. 5-Aminolevulinate <=> Porphobilinogen. Reaction R00036 (DVR09_02825), as in step 4 of module M00121.
4. Porphobilinogen <=> Hydroxymethylbilane. Reaction R00084 (DVR09_12950), as in step 5 of module M00121.
5. Hydroxymethylbilane <=> Uroporphyrinogen III. Reaction R03165 (DVR09_12945), as in step 6 of module M00121.
6. Uroporphyrinogen III <=> Precorrin 2. 2 S-Adenosyl-L-methionine + Uroporphyrinogen III <=> 2 S-Adenosyl-L-homocysteine + Precorrin 2 (R03194, EC 2.1.1.107). Catalysed by uroporphyrin-III C-methyltransferase / precorrin-2 dehydrogenase / sirohydrochlorin ferrochelatase: DVR09_06485; uroporphyrin-III C-methyltransferase: cobA (DVR09_13070).
7. Precorrin 2 <=> Sirohydrochlorin. Precorrin 2 + NAD+ <=> Sirohydrochlorin + NADH + H+ (R03947, EC 1.3.1.76). Catalysed by uroporphyrin-III C-methyltransferase / precorrin-2 dehydrogenase / sirohydrochlorin ferrochelatase: DVR09_06485.
8. Sirohydrochlorin <=> Siroheme. Siroheme + 2 H+ <=> Fe2+ + Sirohydrochlorin (R02864, EC 4.99.1.4). Catalysed by uroporphyrin-III C-methyltransferase / precorrin-2 dehydrogenase / sirohydrochlorin ferrochelatase: DVR09_06485.

NAD biosynthesis, tryptophan => quinolinate => NAD (module M00912, partly present)
1. L-Tryptophan <=> L-Formylkynurenine. L-Tryptophan + Oxygen <=> L-Formylkynurenine (R00678, EC 1.13.11.11). Catalysed by tryptophan 2,3-dioxygenase: DVR09_03610.
2. L-Formylkynurenine <=> L-Kynurenine. L-Formylkynurenine + H2O <=> Formate + L-Kynurenine (R01959, EC 3.5.1.9). Catalysed by arylformamidase: kynB (DVR09_03615).
3. L-Kynurenine <=> 3-Hydroxy-L-kynurenine. Reaction R01960.
4. 3-Hydroxy-L-kynurenine <=> 3-Hydroxyanthranilate. 3-Hydroxy-L-kynurenine + H2O <=> 3-Hydroxyanthranilate + L-Alanine (R02668, EC 3.7.1.3). Catalysed by kynureninase: kynU (DVR09_03620).
5. 3-Hydroxyanthranilate <=> 2-Amino-3-carboxymuconate semialdehyde. Reaction R02665.
6. 2-Amino-3-carboxymuconate semialdehyde <=> Quinolinate. Quinolinate + H2O <=> 2-Amino-3-carboxymuconate semialdehyde (R04293). Non-enzymatic.
7. Quinolinate <=> Nicotinate D-ribonucleotide. Reaction R03348 (nadC), as in step 3 of module M00115.
8. Nicotinate D-ribonucleotide <=> Deamino-NAD+. Reaction R03005 (DVR09_02915), as in step 4 of module M00115.
9. Deamino-NAD+ <=> NAD+. Reaction R00257 (DVR09_08200), as in step 5 of module M00115.

Thiamine biosynthesis, prokaryotes, AIR (+ DXP/tyrosine) => TMP/TPP (module M00127, partly present)
1. Sulfur-carrier protein <=> Adenylyl-[sulfur-carrier protein]. Reaction R07459.
2. Adenylyl-[sulfur-carrier protein] <=> Thiocarboxy-[sulfur-carrier protein]. Reaction R07461.
3. New starting compound: L-Tyrosine <=> Iminoglycine. Reaction R10246.
4. 1-Deoxy-D-xylulose 5-phosphate + Iminoglycine + Thiocarboxy-[sulfur-carrier protein] <=> 2-[(2R,5Z)-2-Carboxy-4-methylthiazol-5(2H)-ylidene]ethyl phosphate. 1-Deoxy-D-xylulose 5-phosphate + Iminoglycine + Thiocarboxy-[sulfur-carrier protein] <=> 2-[(2R,5Z)-2-Carboxy-4-methylthiazol-5(2H)-ylidene]ethyl phosphate + Sulfur-carrier protein + 2 H2O (R10247, EC 2.8.1.10). Catalysed by thiazole synthase: thiS (DVR09_02535).
5. 2-[(2R,5Z)-2-Carboxy-4-methylthiazol-5(2H)-ylidene]ethyl phosphate <=> 2-(2-Carboxy-4-methylthiazol-5-yl)ethyl phosphate. Reaction R09977.
6. New starting compound: Aminoimidazole ribotide <=> 4-Amino-2-methyl-5-(phosphooxymethyl)pyrimidine. Aminoimidazole ribotide + S-Adenosyl-L-methionine <=> 4-Amino-2-methyl-5-(phosphooxymethyl)pyrimidine + 5'-Deoxyadenosine + L-Methionine + Formate + CO (R03472, EC 4.1.99.17). Catalysed by phosphomethylpyrimidine synthase: DVR09_00390.
7. 4-Amino-2-methyl-5-(phosphooxymethyl)pyrimidine <=> 4-Amino-5-hydroxymethyl-2-methylpyrimidine diphosphate. ATP + 4-Amino-2-methyl-5-(phosphooxymethyl)pyrimidine <=> ADP + 4-Amino-5-hydroxymethyl-2-methylpyrimidine diphosphate (R04509, EC 2.7.4.7). Catalysed by hydroxymethylpyrimidine/phosphomethylpyrimidine kinase: thiD (DVR09_14350).
8. 4-Amino-5-hydroxymethyl-2-methylpyrimidine diphosphate + 2-(2-Carboxy-4-methylthiazol-5-yl)ethyl phosphate <=> Thiamin monophosphate. 4-Amino-5-hydroxymethyl-2-methylpyrimidine diphosphate + 2-(2-Carboxy-4-methylthiazol-5-yl)ethyl phosphate <=> Thiamin monophosphate + Diphosphate + CO2 (R10712, EC 2.5.1.3). Catalysed by thiamine-phosphate pyrophosphorylase: DVR09_01470, DVR09_08935.
9. Thiamin monophosphate <=> Thiamin diphosphate. ATP + Thiamin monophosphate <=> ADP + Thiamin diphosphate (R00617, EC 2.7.4.16). Catalysed by thiamine-monophosphate kinase: thiL (DVR09_06985).

Pyridoxal phosphate biosynthesis, erythrose-4P => pyridoxal-P (module M00124, partly present)
1. D-Erythrose 4-phosphate <=> 4-Phospho-D-erythronate. Reaction R01825.
2. 4-Phospho-D-erythronate <=> 2-Oxo-3-hydroxy-4-phosphobutanoate. Reaction R04210.
3. 2-Oxo-3-hydroxy-4-phosphobutanoate <=> O-Phospho-4-hydroxy-L-threonine. O-Phospho-4-hydroxy-L-threonine + 2-Oxoglutarate <=> 2-Oxo-3-hydroxy-4-phosphobutanoate + L-Glutamate (R05085, EC 2.6.1.52). Catalysed by phosphoserine aminotransferase: DVR09_06420.
4. O-Phospho-4-hydroxy-L-threonine <=> 2-Amino-3-oxo-4-phosphonooxybutyrate. O-Phospho-4-hydroxy-L-threonine + NAD+ <=> 2-Amino-3-oxo-4-phosphonooxybutyrate + NADH + H+ (R05681, EC 1.1.1.262). Catalysed by 4-hydroxythreonine-4-phosphate dehydrogenase: DVR09_12720.
5. 2-Amino-3-oxo-4-phosphonooxybutyrate <=> 3-Amino-2-oxopropyl phosphate. 2-Amino-3-oxo-4-phosphonooxybutyrate <=> 3-Amino-2-oxopropyl phosphate + CO2 (R07406, EC 1.1.1.262). Catalysed by 4-hydroxythreonine-4-phosphate dehydrogenase: DVR09_12720.
6. 3-Amino-2-oxopropyl phosphate <=> Pyridoxine phosphate. 3-Amino-2-oxopropyl phosphate + 1-Deoxy-D-xylulose 5-phosphate <=> Pyridoxine phosphate + Orthophosphate + 2 H2O (R05838, EC 2.6.99.2). Catalysed by pyridoxine 5-phosphate synthase: DVR09_07110.
7. Pyridoxine phosphate <=> Pyridoxal phosphate. Pyridoxine phosphate + Oxygen <=> Hydrogen peroxide + Pyridoxal phosphate (R00278, EC 1.4.3.5). Catalysed by pyridoxamine 5'-phosphate oxidase: pdxH (DVR09_02985), DVR09_07380, pdxH (DVR09_08070).

Methylcitrate cycle (module M00982, partly present)
1. Oxaloacetate + Propanoyl-CoA <=> 2-Methylcitrate. Reaction R00931.
2. 2-Methylcitrate <=> 2-Methyl-trans-aconitate. Reaction R11263.
3. 2-Methyl-trans-aconitate <=> (Z)-But-2-ene-1,2,3-tricarboxylate. Reaction R11264.
4. (Z)-But-2-ene-1,2,3-tricarboxylate <=> (2S,3R)-3-Hydroxybutane-1,2,3-tricarboxylate. (2S,3R)-3-Hydroxybutane-1,2,3-tricarboxylate <=> (Z)-But-2-ene-1,2,3-tricarboxylate + H2O (R04425, EC 4.2.1.99). Catalysed by aconitate hydratase A / 2-methylisocitrate dehydratase: acnA.
5. (2S,3R)-3-Hydroxybutane-1,2,3-tricarboxylate <=> Succinate. (2S,3R)-3-Hydroxybutane-1,2,3-tricarboxylate <=> Pyruvate + Succinate (R00409, EC 4.1.3.30). Catalysed by isocitrate/methylisocitrate lyase: DVR09_08995.
6. Succinate <=> Fumarate. Reaction R02164 (DVR09_10735, DVR09_10390, sdhC, sdhD), as in step 8 of module M00009.
7. Fumarate <=> (S)-Malate. Reaction R01082 (DVR09_02605), as in step 9 of module M00009.
8. (S)-Malate <=> Oxaloacetate. Reaction R00342 (mdh), as in step 10 of module M00009.

Tyrosine degradation, tyrosine => homogentisate (module M00044, partly present)
1. L-Tyrosine <=> 3-(4-Hydroxyphenyl)pyruvate. L-Tyrosine + 2-Oxoglutarate <=> 3-(4-Hydroxyphenyl)pyruvate + L-Glutamate (R00734, EC 2.6.1.57, 2.6.1.9). Catalysed by histidinol-phosphate aminotransferase: DVR09_04035; aromatic-amino-acid transaminase: DVR09_13940.
2. 3-(4-Hydroxyphenyl)pyruvate <=> Homogentisate. 3-(4-Hydroxyphenyl)pyruvate + Oxygen <=> Homogentisate + CO2 (R02521, EC 1.13.11.27). Catalysed by 4-hydroxyphenylpyruvate dioxygenase: hppD (DVR09_10060).
3. Homogentisate <=> 4-Maleylacetoacetate. Reaction R02519.
4. 4-Maleylacetoacetate <=> 4-Fumarylacetoacetate (R03181, EC 5.2.1.2). Catalysed by maleylacetoacetate isomerase: maiA (DVR09_13000).
5. 4-Fumarylacetoacetate <=> Acetoacetate + Fumarate. Acetoacetate + Fumarate <=> 4-Fumarylacetoacetate + H2O (R01364, EC 3.7.1.2). Catalysed by fumarylacetoacetate (FAA) hydrolase: DVR09_13005.

Galacturonate degradation, bacteria, galacturonate => pyruvate + glyceraldehyde-3P (module M00631, partly present)
1. D-Galacturonate <=> D-Tagaturonate (R01983, EC 5.3.1.12). Catalysed by glucuronate isomerase: DVR09_14170.
2. D-Tagaturonate <=> D-Altronate. Reaction R02555.
3. D-Altronate <=> 2-Dehydro-3-deoxy-D-gluconate. D-Altronate <=> 2-Dehydro-3-deoxy-D-gluconate + H2O (R01540, EC 4.2.1.7). Catalysed by altronate dehydratase large subunit: DVR09_01115.
4. 2-Dehydro-3-deoxy-D-gluconate <=> 2-Dehydro-3-deoxy-6-phospho-D-gluconate. Reaction R01541 (DVR09_14155), as in step 4 of module M00061.
5. 2-Dehydro-3-deoxy-6-phospho-D-gluconate <=> Pyruvate + D-Glyceraldehyde 3-phosphate. Reaction R05605 (eda), as in step 5 of module M00061.

Adenine ribonucleotide degradation, AMP => Urate (module M00958, partly present)
1. AMP <=> IMP. Reaction R00181.
2. IMP <=> Inosine. IMP + H2O <=> Inosine + Orthophosphate (R01126, EC 3.1.3.5). Catalysed by 5'/3'-nucleotidase: DVR09_05295.
3. From the substrate of step 1: AMP <=> Adenosine. AMP + H2O <=> Adenosine + Orthophosphate (R00183, EC 3.1.3.5). Catalysed by 5'/3'-nucleotidase: DVR09_05295.
4. Adenosine <=> Inosine. Adenosine + H2O <=> Inosine + Ammonia (R01560, EC 3.5.4.4). Catalysed by purine-nucleoside/S-methyl-5'-thioadenosine phosphorylase / adenosine deaminase: pgeF (DVR09_03175).
5. Inosine <=> Hypoxanthine. Inosine + Orthophosphate <=> Hypoxanthine + alpha-D-Ribose 1-phosphate (R01863, EC 2.4.2.1). Catalysed by purine-nucleoside/S-methyl-5'-thioadenosine phosphorylase / adenosine deaminase: pgeF.
6. Hypoxanthine <=> Xanthine. Reaction R01768 or R01769.
7. Xanthine <=> Urate. Reaction R02103 or R02107.

Methionine degradation (module M00035, partly present)
1. L-Methionine <=> S-Adenosyl-L-methionine. Orthophosphate + Diphosphate + S-Adenosyl-L-methionine <=> ATP + L-Methionine + H2O (R00177, EC 2.5.1.6). Catalysed by S-adenosylmethionine synthetase: DVR09_00975.
2. S-Adenosyl-L-methionine <=> S-Adenosyl-L-homocysteine. S-Adenosyl-L-methionine + DNA cytosine <=> S-Adenosyl-L-homocysteine + 5-Methylcytosine in DNA (R04858, EC 2.1.1.37). Catalysed by DNA (cytosine-5)-methyltransferase 1: DVR09_14795, DVR09_15610, DVR09_16085, DVR09_16290.
3. S-Adenosyl-L-homocysteine <=> L-Homocysteine. S-Adenosyl-L-homocysteine + H2O <=> Adenosine + L-Homocysteine (R00192, EC 3.13.2.1). Catalysed by adenosylhomocysteinase: DVR09_08685.
4. L-Serine + L-Homocysteine <=> L-Cystathionine. Reaction R01290.

Pyrimidine ribonucleotide biosynthesis, UMP => UDP/UTP,CDP/CTP (module M00052, partly present)
1. UMP <=> UDP. ATP + UMP <=> ADP + UDP (R00158, EC 2.7.4.22). Catalysed by uridylate kinase: DVR09_07715.
2. UDP <=> UTP. ATP + UDP <=> ADP + UTP (R00156, EC 2.7.4.6). Catalysed by nucleoside-diphosphate kinase: DVR09_12685.
3. UTP <=> CTP. Reaction R00571 or R00573.
4. CTP <=> CDP. ATP + CDP <=> ADP + CTP (R00570, EC 2.7.4.6). Catalysed by nucleoside-diphosphate kinase: DVR09_12685.

C1-unit interconversion, prokaryotes (module M00140, partly present)
1. Tetrahydrofolate <=> 5,10-Methylenetetrahydrofolate. Reaction R00945 (DVR09_09370), as in step 1 of module M00346.
2. 5,10-Methylenetetrahydrofolate <=> 5,10-Methenyltetrahydrofolate. 5,10-Methylenetetrahydrofolate + NADP+ <=> 5,10-Methenyltetrahydrofolate + NADPH (R01220, EC 1.5.1.5). Catalysed by methylenetetrahydrofolate dehydrogenase (NADP+) / methenyltetrahydrofolate cyclohydrolase: DVR09_01225.
3. 5,10-Methenyltetrahydrofolate <=> 10-Formyltetrahydrofolate. 5,10-Methenyltetrahydrofolate + H2O <=> 10-Formyltetrahydrofolate + H+ (R01655, EC 3.5.4.9). Catalysed by methylenetetrahydrofolate dehydrogenase (NADP+) / methenyltetrahydrofolate cyclohydrolase: DVR09_01225.
4. 10-Formyltetrahydrofolate <=> Tetrahydrofolate. Reaction R00943.

Pantothenate biosynthesis, valine/L-aspartate => pantothenate (module M00119, partly present)
1. L-Valine <=> 3-Methyl-2-oxobutanoic acid. Reaction R01214 (DVR09_08210), as in step 5 of module M00019.
2. 3-Methyl-2-oxobutanoic acid <=> 2-Dehydropantoate. 5,10-Methylenetetrahydrofolate + 3-Methyl-2-oxobutanoic acid + H2O <=> Tetrahydrofolate + 2-Dehydropantoate (R01226, EC 2.1.2.11). Catalysed by 3-methyl-2-oxobutanoate hydroxymethyltransferase: panB (DVR09_09040).
3. 2-Dehydropantoate <=> (R)-Pantoate. Reaction R02472.
4. New starting compound: L-Aspartate <=> beta-Alanine. Reaction R00489.
5. (R)-Pantoate + beta-Alanine <=> Pantothenate. ATP + (R)-Pantoate + beta-Alanine <=> AMP + Diphosphate + Pantothenate (R02473, EC 6.3.2.1). Catalysed by pantoate--beta-alanine ligase: DVR09_03215.

Isoleucine biosynthesis, pyruvate => 2-oxobutanoate (module M00535, partly present)
1. Pyruvate <=> (R)-2-Methylmalate. Reaction R07399.
2. (R)-2-Methylmalate <=> 2-Methylmaleate. (R)-2-Methylmalate <=> 2-Methylmaleate + H2O (R03896, EC 4.2.1.35). Catalysed by 3-isopropylmalate/(R)-2-methylmalate dehydratase large subunit: leuC; 3-isopropylmalate/(R)-2-methylmalate dehydratase small subunit: leuD.
3. 2-Methylmaleate <=> D-erythro-3-Methylmalate. 2-Methylmaleate + H2O <=> D-erythro-3-Methylmalate (R03898, EC 4.2.1.35). Catalysed by 3-isopropylmalate/(R)-2-methylmalate dehydratase large subunit: leuC; 3-isopropylmalate/(R)-2-methylmalate dehydratase small subunit: leuD.
4. D-erythro-3-Methylmalate <=> 2-Oxobutanoate. 2-Oxobutanoate + CO2 + NADH + H+ <=> D-erythro-3-Methylmalate + NAD+ (R00994, EC 1.1.1.85). Catalysed by 3-isopropylmalate dehydrogenase: leuB.

Ketone body biosynthesis, acetyl-CoA => acetoacetate/3-hydroxybutyrate/acetone (module M00088, partly present)
1. Acetyl-CoA <=> Acetoacetyl-CoA. Reaction R00238 (DVR09_01640, DVR09_01695, DVR09_05465, DVR09_05505, DVR09_05510, DVR09_06025, DVR09_08175, DVR09_10315, DVR09_13025), as in step 28 of module M00087.
2. Acetoacetyl-CoA + Acetyl-CoA <=> (S)-3-Hydroxy-3-methylglutaryl-CoA. (S)-3-Hydroxy-3-methylglutaryl-CoA + CoA <=> Acetyl-CoA + H2O + Acetoacetyl-CoA (R01978, EC 2.3.3.10). Catalysed by hydroxymethylglutaryl-CoA synthase: DVR09_05470.
3. (S)-3-Hydroxy-3-methylglutaryl-CoA <=> Acetoacetate + Acetyl-CoA. Reaction R01360.
4. Acetoacetate <=> (R)-3-Hydroxybutanoate. (R)-3-Hydroxybutanoate + NAD+ <=> Acetoacetate + NADH + H+ (R01361, EC 1.1.1.30). Catalysed by 3-hydroxybutyrate dehydrogenase: DVR09_10670.
5. From the product of step 3: Acetoacetate <=> Acetone. Reaction R01366.

Arginine succinyltransferase pathway, arginine => glutamate (module M00879, partly present)
1. L-Arginine <=> N2-Succinyl-L-arginine. Succinyl-CoA + L-Arginine <=> CoA + N2-Succinyl-L-arginine (R00832, EC 2.3.1.109). Catalysed by arginine N-succinyltransferase: DVR09_12745.
2. N2-Succinyl-L-arginine <=> N2-Succinyl-L-ornithine. N2-Succinyl-L-arginine + 2 H2O <=> N2-Succinyl-L-ornithine + CO2 + 2 Ammonia (R04189, EC 3.5.3.23). Catalysed by succinylarginine dihydrolase: DVR09_12750.
3. N2-Succinyl-L-ornithine <=> N-Succinyl-L-glutamate 5-semialdehyde. Reaction R04217.
4. N-Succinyl-L-glutamate 5-semialdehyde <=> N-Succinyl-L-glutamate. N-Succinyl-L-glutamate 5-semialdehyde + NAD+ + H2O <=> N-Succinyl-L-glutamate + NADH + H+ (R05049, EC 1.2.1.71). Catalysed by succinylglutamic semialdehyde dehydrogenase: astD (DVR09_07245).
5. N-Succinyl-L-glutamate <=> L-Glutamate. Reaction R00411.

Thiamine salvage pathway, HMP/HET => TMP (module M00899, partly present)
1. 5-(2-Hydroxyethyl)-4-methylthiazole <=> 4-Methyl-5-(2-phosphooxyethyl)thiazole. Reaction R04448.
2. New starting compound: 4-Amino-5-hydroxymethyl-2-methylpyrimidine <=> 4-Amino-2-methyl-5-(phosphooxymethyl)pyrimidine. ATP + 4-Amino-5-hydroxymethyl-2-methylpyrimidine <=> ADP + 4-Amino-2-methyl-5-(phosphooxymethyl)pyrimidine (R03471, EC 2.7.1.49). Catalysed by hydroxymethylpyrimidine/phosphomethylpyrimidine kinase: thiD.
3. 4-Amino-2-methyl-5-(phosphooxymethyl)pyrimidine <=> 4-Amino-5-hydroxymethyl-2-methylpyrimidine diphosphate. Reaction R04509 (thiD), as in step 7 of module M00127.
4. 4-Amino-5-hydroxymethyl-2-methylpyrimidine diphosphate + 4-Methyl-5-(2-phosphooxyethyl)thiazole <=> Thiamin monophosphate. 4-Amino-5-hydroxymethyl-2-methylpyrimidine diphosphate + 4-Methyl-5-(2-phosphooxyethyl)thiazole <=> Diphosphate + Thiamin monophosphate (R03223, EC 2.5.1.3). Catalysed by thiamine-phosphate pyrophosphorylase: DVR09_01470, DVR09_08935.

C10-C20 isoprenoid biosynthesis, bacteria (module M00364, partly present)
1. Dimethylallyl diphosphate + Isopentenyl diphosphate <=> Geranyl diphosphate. Dimethylallyl diphosphate + Isopentenyl diphosphate <=> Diphosphate + Geranyl diphosphate (R01658, EC 2.5.1.1). Catalysed by farnesyl diphosphate synthase: DVR09_09275.
2. Geranyl diphosphate + Isopentenyl diphosphate <=> trans,trans-Farnesyl diphosphate. Geranyl diphosphate + Isopentenyl diphosphate <=> Diphosphate + trans,trans-Farnesyl diphosphate (R02003, EC 2.5.1.10). Catalysed by farnesyl diphosphate synthase: DVR09_09275.
3. trans,trans-Farnesyl diphosphate + Isopentenyl diphosphate <=> Geranylgeranyl diphosphate. Reaction R02061.

GABA biosynthesis, eukaryotes, putrescine => GABA (module M00135, partly present)
1. Putrescine <=> N-Acetylputrescine. Reaction R01156.
2. N-Acetylputrescine <=> N4-Acetylaminobutanal. N-Acetylputrescine + H2O + Oxygen <=> N4-Acetylaminobutanal + Ammonia + Hydrogen peroxide (R04025, EC 1.4.3.4). Catalysed by monoamine oxidase: DVR09_14080, DVR09_14525.
3. N4-Acetylaminobutanal <=> 4-Acetamidobutanoate. N4-Acetylaminobutanal + NAD+ + H2O <=> 4-Acetamidobutanoate + NADH + H+ (R05050, EC 1.2.1.3). Catalysed by aldehyde dehydrogenase (NAD+): DVR09_04360.
4. 4-Acetamidobutanoate <=> 4-Aminobutanoate. Reaction R01987.

Dissimilatory nitrate reduction, nitrate => ammonia (module M00530, partly present)
1. Nitrate <=> Nitrite. Nitrite + Acceptor + H2O <=> Nitrate + Reduced acceptor (R00798, EC 1.7.99.-). Catalysed by nitrate reductase / nitrite oxidoreductase, alpha subunit: DVR09_08105; nitrate reductase / nitrite oxidoreductase, beta subunit: narH (DVR09_08110); nitrate reductase gamma subunit: narI (DVR09_08120). Alternatively: Nitrate + Hydroquinone <=> Nitrite + Quinone + H2O (R09497, EC 1.7.5.1). Catalysed by nitrate reductase / nitrite oxidoreductase, alpha subunit: DVR09_08105; nitrate reductase / nitrite oxidoreductase, beta subunit: narH; nitrate reductase gamma subunit: narI.
2. Nitrite <=> Ammonia. Reaction R00787 or R05712.

Guanine ribonucleotide degradation, GMP => Urate (module M00959, partly present)
1. GMP <=> Guanosine. GMP + H2O <=> Guanosine + Orthophosphate (R01227, EC 3.1.3.5). Catalysed by 5'/3'-nucleotidase: DVR09_05295.
2. Guanosine <=> Guanine. Guanosine + Orthophosphate <=> Guanine + alpha-D-Ribose 1-phosphate (R02147, EC 2.4.2.1). Catalysed by purine-nucleoside/S-methyl-5'-thioadenosine phosphorylase / adenosine deaminase: pgeF.
3. Guanine <=> Xanthine. Reaction R01676.
4. Xanthine <=> Urate. Reaction R02103 or R02107.

Lutein biosynthesis, plants, lycopene => lutein (module M01040, partly present)
1. Lycopene <=> delta-Carotene. Reaction R06963.
2. delta-Carotene <=> alpha-Carotene (R06962, EC 5.5.1.19). Catalysed by lycopene beta-cyclase: crtY.
3. alpha-Carotene <=> Zeinoxanthin. alpha-Carotene + 2 Reduced ferredoxin + H+ + Oxygen <=> Zeinoxanthin + 2 Oxidized ferredoxin + H2O (R07530, EC 1.14.15.24). Catalysed by beta-carotene 3-hydroxylase: DVR09_13315.
4. Zeinoxanthin <=> Lutein. Reaction R07531.

UDP-MurNAc biosynthesis, anhMurNAc => UDP-MurNAc (module M00996, partly present)
1. 1,6-Anhydro-N-acetyl-beta-muramate <=> N-Acetylmuramic acid 6-phosphate. Reaction R12755.
2. N-Acetylmuramic acid 6-phosphate <=> N-Acetylmuramate. Reaction R11785.
3. N-Acetylmuramate <=> N-Acetylmuramic acid alpha-1-phosphate. N-Acetylmuramate + ATP <=> N-Acetylmuramic acid alpha-1-phosphate + ADP (R11024, EC 2.7.1.221). Catalysed by N-acetylmuramate 1-kinase: DVR09_08700.
4. N-Acetylmuramic acid alpha-1-phosphate <=> UDP-N-acetylmuramate. N-Acetylmuramic acid alpha-1-phosphate + UTP <=> UDP-N-acetylmuramate + Diphosphate (R11025, EC 2.7.7.99). Catalysed by N-acetyl-alpha-D-muramate 1-phosphate uridylyltransferase: DVR09_08705.

Further reactions
(25R)-3alpha,7alpha,12alpha-Trihydroxy-5beta-cholestan-26-oyl-CoA <=> (25S)-3alpha,7alpha,12alpha-Trihydroxy-5beta-cholestan-26-oyl-CoA (R08734, EC 5.1.99.4). Catalysed by alpha-methylacyl-CoA racemase: DVR09_04355, DVR09_13370.
(25R)-3alpha,7alpha-Dihydroxy-5beta-cholestanoyl-CoA <=> (25S)-3alpha,7alpha-Dihydroxy-5beta-cholestanoyl-CoA (R08739, EC 5.1.99.4). Catalysed by alpha-methylacyl-CoA racemase: DVR09_04355, DVR09_13370.
